Biosynthesis of unsaturated fatty acids in Methylobacterium sp. Leaf85
Subsystem of Methylobacterium_sp__Leaf85_SEED_model (roschlec/phdproject), a genome-scale metabolic model of Methylobacterium sp. Leaf85. It holds 10 reactions and 1 gene.
The model file names no subsystems; reactions are grouped by the subsystem or pathway that their identifiers have in BiGG, VMH, KEGG or MetaCyc, so a group may be only a fragment of its pathway.

1. rxn11726 (rxn11726_c0), EC 3.1.2.-
   H2O + (7Z,10Z,13Z,16Z)-Docosatetraenoyl-CoA ⇌ CoA + 2 H+ + Adrenic acid  (cytosol_0)
   Genes: fig|1736241.4.peg.3544

2. rxn11723 (rxn11723_c0), EC 3.1.2.-
   H2O + Nervonoyl-CoA ⇌ CoA + 2 H+ + Nervonic acid  (cytosol_0)
   Genes: fig|1736241.4.peg.3544

3. rxn11724 (rxn11724_c0), EC 3.1.2.-
   H2O + (7Z,10Z,13Z,16Z,19Z)-Docosapentaenoyl-CoA ⇌ CoA + 2 H+ + Docosapentaenoic acid  (cytosol_0)
   Genes: fig|1736241.4.peg.3544

4. rxn11721 (rxn11721_c0), EC 3.1.2.-
   H2O + Icosenoyl-CoA ⇌ CoA + 2 H+ + Icosenoic acid  (cytosol_0)
   Genes: fig|1736241.4.peg.3544

5. rxn11719 (rxn11719_c0), EC 3.1.2.-
   H2O + Behenoyl-CoA ⇌ CoA + H+ + Docosanoate  (cytosol_0)
   Genes: fig|1736241.4.peg.3544

6. rxn11722 (rxn11722_c0), EC 3.1.2.-
   H2O + Docosenoyl-CoA ⇌ CoA + 2 H+ + Erucic acid  (cytosol_0)
   Genes: fig|1736241.4.peg.3544

7. rxn11801 (rxn11801_c0), EC 3.1.2.-
   H2O + (13Z,16Z)-Docosadi-13,16-enoyl-CoA ⇌ CoA + 2 H+ + 13,16-Docosadienoic acid  (cytosol_0)
   Genes: fig|1736241.4.peg.3544

8. rxn11727 (rxn11727_c0), EC 3.1.2.-
   H2O + (11Z,14Z,17Z)-Icosatrienoyl-CoA ⇌ CoA + 2 H+ + ETA  (cytosol_0)
   Genes: fig|1736241.4.peg.3544

9. rxn11720 (rxn11720_c0), EC 3.1.2.-
   H2O + Lignoceroyl-CoA ⇌ CoA + 2 H+ + tetracosanoate  (cytosol_0)
   Genes: fig|1736241.4.peg.3544

10. rxn11725 (rxn11725_c0), EC 3.1.2.-
   H2O + (11Z,14Z)-Icosadienoyl-CoA ⇌ CoA + 2 H+ + Icosadienoic acid  (cytosol_0)
   Genes: fig|1736241.4.peg.3544